One subsystem of Enterobacter-Hormaechei (paromita98/RECONSTRUCTION-OF-GENOME-SCALE-METABOLIC-MODEL), a genome-scale metabolic model of Enterobacter hormaechei: 7 reactions and 4 genes.

1. L-Aspartate:2-oxoglutarate aminotransferase, EC 2.6.1.1
   2-Oxoglutarate + L-Aspartate ⇌ L-Glutamate + Oxaloacetate  (cytosol)
   Genes: NZ_CP035385_1_1581564_1580377 or NZ_CP035385_1_326841_328031

2. L-Phenylalanine:2-oxoglutarate aminotransferase, EC 2.6.1.57
   2-Oxoglutarate + L-Phenylalanine ⇌ L-Glutamate + Phenylpyruvate  (cytosol)
   Genes: NZ_CP035385_1_1581564_1580377 or NZ_CP035385_1_326841_328031

3. L-Tyrosine:2-oxoglutarate aminotransferase, EC 2.6.1.57
   2-Oxoglutarate + L-Tyrosine ⇌ L-Glutamate + p-hydroxyphenylpyruvate  (cytosol)
   Genes: NZ_CP035385_1_1581564_1580377 or NZ_CP035385_1_326841_328031

4. L-Cysteine:2-oxoglutarate aminotransferase, EC 2.6.1.3
   2-Oxoglutarate + L-Cysteine ⇌ L-Glutamate + Mercaptopyruvate  (cytosol)
   Genes: NZ_CP035385_1_1581564_1580377 or NZ_CP035385_1_326841_328031

5. L-Cysteate:2-oxoglutarate aminotransferase, EC 2.6.1.1
   2-Oxoglutarate + L-Cysteate ⇌ L-Glutamate + 3-Sulfopyruvate  (cytosol)
   Genes: NZ_CP035385_1_1581564_1580377 or NZ_CP035385_1_326841_328031

6. 3-Sulfino-L-alanine:2-oxoglutarate aminotransferase, EC 2.6.1.1
   2-Oxoglutarate + 3-Sulfinoalanine ⇌ L-Glutamate + 3-Sulfinopyruvate  (cytosol)
   Genes: NZ_CP035385_1_1581564_1580377 or NZ_CP035385_1_326841_328031

7. L-erythro-4-Hydroxyglutamate:2-oxoglutarate aminotransferase, EC 2.6.1.1
   2-Oxoglutarate + (2S,4R)-2-amino-4-hydroxypentanedioate ⇌ L-Glutamate + (2R)-2-hydroxy-4-oxopentanedioate  (cytosol)
   Genes: NZ_CP035385_1_1581564_1580377 or NZ_CP035385_1_326841_328031 or NZ_CP035385_1_4185673_4184906 or NZ_CP035385_1_587005_586262

Subsystem: L-aspartate degradation I